One subsystem of modelCM (egreen18/LrGG_GEM), a genome-scale metabolic model of an organism or community that the file does not name: 3 reactions and 2 genes.
The model file names no subsystems; reactions are grouped by the subsystem or pathway that their identifiers have in BiGG, VMH, KEGG or MetaCyc, so a group may be only a fragment of its pathway.

1. 4-aminobutyrate/glutamate antiport
   4-Aminobutanoate [cytosol] + L-Glutamate [extracellular space] <-> L-Glutamate [cytosol] + 4-Aminobutanoate [extracellular space]
   Genes: LGG_RS01780
   Note: MetaNetX (MNX) Equation: MNXR31598
BioCyc: META:TRANS-RXN-261

2. 3-hydroxycinnamic acid transport via proton symport, reversible
   H+ [extracellular space] + 3-hydroxycinnamic acid [extracellular space] <-> H+ [cytosol] + 3-hydroxycinnamic acid [cytosol]
   Genes: lcl_NC_013198_1_prot_WP_005688266_1_2222
   Note: MetaNetX (MNX) Equation: MNXR2923
BioCyc: META:TRANS-RXN0-457

3. 3-(3-hydroxyphenyl)propionate transport via proton symport, reversible
   H+ [extracellular space] + 3-(3-hydroxy-phenyl)propionate [extracellular space] <-> H+ [cytosol] + 3-(3-hydroxy-phenyl)propionate [cytosol]
   Genes: lcl_NC_013198_1_prot_WP_005688266_1_2222
   Note: RHEA: 28907;28908;28909;28910
MetaNetX (MNX) Equation: MNXR3009
BioCyc: META:TRANS-RXN-61

Genes: LGG_RS01780, lcl_NC_013198_1_prot_WP_005688266_1_2222

Subsystem: Putative Transporters